bin59.fa_assembly.RAST.mdl (vicru93/Community-scale-metabolic-modelling-in-AD): Exchange and demand reactions
Organism: an organism or community that the file does not name
59 reactions.

Boundary reactions, extracellular space, both ways: 4-Hydroxybenzoate; AMP; Citrate; Calomide; GMP; Tetrathionate; Acetate; Hg2+; Acetaldehyde; Niacin; S-Adenosyl-L-methionine; CoA; K+; Cbl; Pb; Enterobactin; Gly-Cys; Mg; H+; Vitamin B12; CO2; phosphoserine; Fumarate; NADP; D-Lactate; Riboflavin; Chorismate; Methanol; fe3; 5-Aminolevulinate; Sulfate; Cd2+; GSH; Cu2+; H2; L-Tyrosine; BET; L-Tryptophan; Ca2+; Cl-; Thiamin; PPi; BIOT; 6-Phospho-D-gluconate; H2O; Fe-enterochlin; Formate; Mn2+; L-Glutamine; Pyruvate; L-Methionine; NH3; Folate; Zn2+; L-Threonine; L-Aspartate; Co2+; L-Homoserine.
Boundary reactions, cytosol, leaves the system: Biomass.